One subsystem of (Ecoli_split_inter)-(basic)-(all)-(3.0) (bgoli/cbmpy-dev), a genome-scale metabolic model of an organism or community that the file does not name: 4 reactions.
The model file names no subsystems; reactions are grouped by the subsystem or pathway that their identifiers have in BiGG, VMH, KEGG or MetaCyc, so a group may be only a fragment of its pathway.

1. L-arginine transport via ABC system, EC 3.6.3.21
   L-Arginine [extraorganism] + H2O [cytosol] + ATP [cytosol] → Phosphate [cytosol] + L-Arginine [cytosol] + ADP [cytosol] + H+ [cytosol]

2. L-asparagine transport via ABC system
   L-Asparagine [extraorganism] + H2O [cytosol] + ATP [cytosol] → L-Asparagine [cytosol] + Phosphate [cytosol] + ADP [cytosol] + H+ [cytosol]

3. L-threonine transport via ABC system
   L-Threonine [extraorganism] + H2O [cytosol] + ATP [cytosol] → L-Threonine [cytosol] + Phosphate [cytosol] + ADP [cytosol] + H+ [cytosol]

4. L-lysine transport via ABC system, EC 3.6.3.21
   L-Lysine [extraorganism] + H2O [cytosol] + ATP [cytosol] → Phosphate [cytosol] + L-Lysine [cytosol] + ADP [cytosol] + H+ [cytosol]

Subsystem: ATP-driven transport